10-cis-heptadecenoyl-CoA degradation (yeast) in an organism or community that the file does not name
Subsystem of filtered-Reactions.tbl (DriesClose/Validation-PaRMMoSaHN), a genome-scale metabolic model of an organism or community that the file does not name. It holds 19 reactions and 2 genes.

1. Succinyl-CoA:acetyl-CoA C-acyltransferase (rxn00598_c0), EC 2.3.1.9, 2.3.1.16
   CoA + 3-Oxoadipyl-CoA -> Acetyl-CoA + Succinyl-CoA  (cytosol)
   Genes: EABAIN_08110 or EABAIN_09725

2. acetyl-CoA:propanoyl-CoA 2-C-acetyltransferase (rxn00676_c0), EC 2.3.1.9, 2.3.1.16
   Acetyl-CoA + Propionyl-CoA <-> CoA + 2-Methylacetoacetyl-CoA  (cytosol)
   Genes: EABAIN_08110 or EABAIN_09725

3. butanoyl-CoA:acetyl-CoA C-butanoyltransferase (rxn00874_c0), EC 2.3.1.9, 2.3.1.16
   Acetyl-CoA + Butyryl-CoA <-> CoA + 3-Oxohexanoyl-CoA  (cytosol)
   Genes: EABAIN_08110 or EABAIN_09725

4. Octanoyl-CoA:acetyl-CoA C-acyltransferase (rxn02680_c0), EC 2.3.1.9, 2.3.1.16
   Acetyl-CoA + Octanoyl-CoA <-> CoA + 3-Oxodecanoyl-CoA  (cytosol)
   Genes: EABAIN_08110 or EABAIN_09725

5. myristoyl-CoA:acetylCoA C-myristoyltransferase (rxn02804_c0), EC 2.3.1.9, 2.3.1.16
   Acetyl-CoA + Myristoyl-CoA <-> CoA + 3-Oxopalmitoyl-CoA  (cytosol)
   Genes: EABAIN_08110 or EABAIN_09725

6. Decanoyl-CoA:acetyl-CoA C-acyltransferase (rxn03243_c0), EC 2.3.1.9, 2.3.1.16
   Acetyl-CoA + Decanoyl-CoA <-> CoA + 3-Oxododecanoyl-CoA  (cytosol)
   Genes: EABAIN_08110 or EABAIN_09725

7. Hexanoyl-CoA:acetyl-CoA C-acyltransferase (rxn03248_c0), EC 2.3.1.9, 2.3.1.16
   Acetyl-CoA + Hexanoyl-CoA <-> CoA + 3-Oxooctanoyl-CoA  (cytosol)
   Genes: EABAIN_08110 or EABAIN_09725

8. rxn03796 (rxn03796_c0), EC 2.3.1.9, 2.3.1.16
   CoA + Benzoyl acetyl-CoA <-> H+ + Acetyl-CoA + Benzoyl-CoA  (cytosol)
   Genes: EABAIN_08110 or EABAIN_09725

9. Acyl-CoA:acetyl-CoA C-acyltransferase (rxn05831_c0), EC 2.3.1.9, 2.3.1.16
   Acetyl-CoA + Acyl-CoA <-> CoA + 3-Oxoacyl-CoA  (cytosol)
   Genes: EABAIN_08110 or EABAIN_09725

10. Lauroyl-CoA:acetyl-CoA C-acyltransferase (rxn06510_c0), EC 2.3.1.9, 2.3.1.16
   Acetyl-CoA + Lauroyl-CoA <-> CoA + 3-Oxotetradecanoyl-CoA  (cytosol)
   Genes: EABAIN_08110 or EABAIN_09725

11. rxn07681 (rxn07681_c0), EC 2.3.1.9, 2.3.1.16
   Acetyl-CoA + OPC6-CoA <-> CoA + 3-Oxo-OPC8-CoA  (cytosol)
   Genes: EABAIN_08110 or EABAIN_09725

12. rxn07685 (rxn07685_c0), EC 2.3.1.9, 2.3.1.16
   Acetyl-CoA + OPC4-CoA <-> CoA + 3-Oxo-OPC6-CoA  (cytosol)
   Genes: EABAIN_08110 or EABAIN_09725

13. rxn07689 (rxn07689_c0), EC 2.3.1.9, 2.3.1.16
   Acetyl-CoA + (+)-7-Isojasmonic acid CoA <-> CoA + 3-Oxo-OPC4-CoA  (cytosol)
   Genes: EABAIN_08110 or EABAIN_09725

14. rxn07727 (rxn07727_c0), EC 2.3.1.9, 2.3.1.16
   Acetyl-CoA + (4Z,7Z,10Z,13Z,16Z,19Z)-Docosahexaenoyl-CoA <-> CoA + (6Z,9Z,12Z,15Z,18Z,21Z)-3-Oxotetracosahexa-6,9,12,15,18,21-enoyl-CoA  (cytosol)
   Genes: EABAIN_08110 or EABAIN_09725

15. rxn07743 (rxn07743_c0), EC 2.3.1.9, 2.3.1.16
   Acetyl-CoA + (4Z,7Z,10Z,13Z,16Z)-Docosapentaenoyl-CoA <-> CoA + (6Z,9Z,12Z,15Z,18Z)-3-Oxotetracosapenta-6,9,12,15,18-enoyl-CoA  (cytosol)
   Genes: EABAIN_08110 or EABAIN_09725

16. 7-methyl-3-oxo-6-octenoyl-CoA:acetyl-CoA C-acyltransferase (rxn07880_c0), EC 2.3.1.9, 2.3.1.16
   CoA + 7-Methyl-3-oxo-6-octenoyl-CoA <-> Acetyl-CoA + 5-Methylhex-4-enoyl-CoA  (cytosol)
   Genes: EABAIN_08110 or EABAIN_09725

17. 3-methylcrotonyl-CoA:acetyl-CoA C-acyltransferase (rxn07884_c0), EC 2.3.1.9, 2.3.1.16
   CoA + 5-Methyl-3-oxo-4-hexenoyl-CoA <-> H+ + Acetyl-CoA + Dimethylacryloyl-CoA  (cytosol)
   Genes: EABAIN_08110 or EABAIN_09725

18. acetyl-CoA C-acyltransferase, putative / 3-ketoacyl-CoA thiolase, putative (rxn03288_c0), EC 2.3.1.9, 2.3.1.16
   CoA + 3alpha,7alpha-Dihydroxy-5beta-24-oxocholestanoyl-CoA -> Propionyl-CoA + Chenodeoxyglycocholoyl-CoA  (cytosol)
   Genes: EABAIN_08110 or EABAIN_09725

19. 3-ketoacyl-CoA thiolase (rxn08767_c0), EC 2.3.1.9, 2.3.1.16
   CoA + 3-Oxostearoyl-CoA -> H+ + Acetyl-CoA + Palmitoyl-CoA  (cytosol)
   Genes: EABAIN_08110 or EABAIN_09725